De Novo Triacylglycerol Biosynthesis TG(14:0/14:1(9Z)/16:0) (SMP0095722, PW096745)

Organism: Drosophila melanogaster
Category: Metabolic

Description:
A triglyceride (TG, triacylglycerol, TAG, or triacylglyceride) is an ester derived from glycerol and three fatty acids. Triglycerides are the main constituents of body fat in humans and other animals, as well as vegetable fat (Wikipedia). De novo biosynthesis of triglycerides is also known as the phosphatidic acid pathway. All membrane-localized enzymes are coloured dark green in the image. First, dihydroxyacetone phosphate (or glycerone phosphate) from glycolysis is used by the cytoplasmic enzyme glycerol-3-phosphate dehydrogenase [NAD(+)] to synthesize sn-glycerol 3-phosphate. Second, the mitochondrial outer membrane enzyme glycerol-3-phosphate acyltransferase esterifies an acyl-group to the sn-1 position of sn-glycerol 3-phosphate to form 1-acyl-sn-glycerol 3-phosphate (lysophosphatidic acid or LPA). The next three steps are localized to the endoplasmic reticulum membrane. The enzyme 1-acyl-sn-glycerol-3-phosphate acyltransferase converts LPA into phosphatidic acid (1,2-diacyl-sn-glycerol 3-phosphate) by esterifying an acyl-group to the sn-2 position of the glycerol backbone. Next, phosphatidate phosphatase catalyzes the conversion of phosphatidic acid into diacylglycerol. Last, the enzyme diacylglycerol O-acyltransferase synthesizes triacylglycerol from diacylglycerol and a fatty acyl-CoA.

Proteins:
Putative phosphatidate phosphatase (wun, Q9V576); BcDNA.GH07066 (mino, Q9Y137); O-acyltransferase (CG8112, Q8MYW9); 1-acyl-sn-glycerol-3-phosphate acyltransferase (Agpat1, Q9VYJ4); Glycerol-3-phosphate dehydrogenase [NAD(+)], cytoplasmic (Gpdh, Q9VML0)

Metabolites:
Coenzyme A; DG(14:0/14:1(9Z)/0:0); Dihydroxyacetone phosphate; Glycerol 3-phosphate; Hydrogen Ion; LPA(14:0/0:0); Myristoleoyl-CoA; NAD; NADH; PA(14:0/14:1(9Z)); Palmityl-CoA; Phosphate; TG(14:0/14:1(9Z)/16:0); Tetradecanoyl-CoA; Water

Reactions:
1. NADH + Dihydroxyacetone phosphate + Hydrogen Ion => NAD + Glycerol 3-phosphate; catalysed by Glycerol-3-phosphate dehydrogenase [NAD(+)], cytoplasmic (Gpdh)
2. Tetradecanoyl-CoA + Glycerol 3-phosphate => Coenzyme A + LPA(14:0/0:0); catalysed by BcDNA.GH07066 (mino)
3. Transport: LPA(14:0/0:0) [Mitochondrial Outer Membrane] => LPA(14:0/0:0) [Endoplasmic Reticulum Membrane]
4. LPA(14:0/0:0) + Myristoleoyl-CoA => Coenzyme A + PA(14:0/14:1(9Z)); catalysed by 1-acyl-sn-glycerol-3-phosphate acyltransferase (Agpat1)
5. PA(14:0/14:1(9Z)) + Water => DG(14:0/14:1(9Z)/0:0) + Phosphate; catalysed by Phosphatidate phosphatase (wun)
6. Palmityl-CoA + DG(14:0/14:1(9Z)/0:0) => Coenzyme A + TG(14:0/14:1(9Z)/16:0); catalysed by O-acyltransferase (CG8112)

Linked pathways:
Glycolysis via Dihydroxyacetone phosphate